HS (PaulineGHG/aucomana): reductive TCA cycle I
Organism: an organism or community that the file does not name
10 reactions and 21 genes.

1. aconitate hydratase 1 (ACONITATEDEHYDR-RXN)
   citrate <=> cis-aconitate + H2O  (cytosol)
   Genes: (EcHS_A0825) or (EcHS_A0122) or (EcHS_A1387)

2. cis-aconitate hydratase (ACONITATEHYDR-RXN)
   cis-aconitate + H2O <=> D-threo-isocitrate  (cytosol)
   Genes: (EcHS_A0825) or (EcHS_A0122) or (EcHS_A1387)

3. isocitrate dehydrogenase, NADP-dependent (ISOCITDEH-RXN)
   NADP+ + D-threo-isocitrate <=> CO2 + 2-oxoglutarate + NADPH  (cytosol)
   Genes: EcHS_A1256

4. fumarate hydratase (FUMHYDR-RXN)
   (S)-malate <=> H2O + fumarate  (cytosol)
   Genes: (EcHS_A4363) or (EcHS_A1686) or (EcHS_A1687)

5. fumarate reductase, D subunit (R601-RXN)
   a menaquinol + fumarate <=> a menaquinone + succinate  (cytosol)
   Genes: (EcHS_A4396) or (EcHS_A4398) or (EcHS_A4397) or (EcHS_A4395)

6. succinate-CoA ligase (SUCCCOASYN-RXN)
   succinate + CoA + ATP <=> succinyl-CoA + ADP + phosphate  (cytosol)
   Genes: (EcHS_A0776) or (EcHS_A0775)

7. malate dehydrogenase (oxaloacetate-decarboxylating) (MALATE-DEH-RXN)
   (S)-malate + NAD+ <=> oxaloacetate + NADH + H+  (cytosol)
   Genes: (EcHS_A3425) or (EcHS_A1564) or (EcHS_A2349) or (EcHS_A0856) or (EcHS_A3779)

8. phosphoenolpyruvate synthase (PEPSYNTH-RXN)
   H2O + ATP + pyruvate <=> 2 H+ + phosphate + phosphoenolpyruvate + AMP  (cytosol)
   Genes: EcHS_A1781

9. phosphoenolpyruvate carboxylase (PEPCARBOX-RXN)
   phosphoenolpyruvate + hydrogencarbonate => phosphate + oxaloacetate  (cytosol)
   Genes: EcHS_A4190

10. pyruvate oxidoreductase (PYRUFLAVREDUCT-RXN)
   CoA + pyruvate + 2 an oxidized ferredoxin [iron-sulfur] cluster <=> CO2 + 2 a reduced ferredoxin [iron-sulfur] cluster + H+ + acetyl-CoA  (cytosol)
   Genes: EcHS_A1102

Genes: EcHS_A0825, EcHS_A0122, EcHS_A1387, EcHS_A4363, EcHS_A1686, EcHS_A1687, EcHS_A1256, EcHS_A3425, EcHS_A1564, EcHS_A2349, EcHS_A0856, EcHS_A3779, EcHS_A4190, EcHS_A1781, EcHS_A1102, EcHS_A4396, EcHS_A4398, EcHS_A4397, EcHS_A4395, EcHS_A0776, EcHS_A0775